Database (ssbio/AraRoot): Purine metabolism
Organism: Arabidopsis thaliana
17 reactions and 14 genes.
The model file names no subsystems; reactions are grouped by the subsystem or pathway that their identifiers have in BiGG, VMH, KEGG or MetaCyc, so a group may be only a fragment of its pathway.

1. Urea amidohydrolase (R00131[R,c,GS1])
   2 Urea + 2 H2O → 2 CO2 + 3 NH3  (cytosol)
   Genes: URE [AT1G67550]

2. IMP:diphosphate phospho-D-ribosyltransferase (R01132[R,c,GS1])
   5-Phospho-alpha-D-ribose 1-diphosphate + Hypoxanthine ⇌ Diphosphate + IMP  (cytosol)
   Genes: HGPT [AT1G71750]

3. IMP:L-aspartate ligase (GDP-forming) (R01135[R,c,GS1])
   GDP + N6-(1,2-Dicarboxyethyl)-AMP + Orthophosphate + 2 H+ ⇌ GTP + L-Aspartate + IMP  (cytosol)
   Genes: ADSS [AT3G57610]

4. 1-(5-Phosphoribosyl)-5-amino-4-carboxyimidazole:L-aspartate ligase (R04591[R,c,GS1])
   1-(5'-Phosphoribosyl)-5-amino-4-(N-succinocarboxamide)-imidazole + ADP + Orthophosphate + 2 H+ ⇌ ATP + L-Aspartate + 1-(5-Phospho-D-ribosyl)-5-amino-4-imidazolecarboxylate  (cytosol)
   Genes: PUR7 [AT3G21110]

5. 1-(5-phospho-D-ribosyl)-5-amino-4-imidazolecarboxylate carboxy-lyase (R04209[R,c,GS1])
   CO2 + Aminoimidazole ribotide ⇌ 1-(5-Phospho-D-ribosyl)-5-amino-4-imidazolecarboxylate + 2 H+  (cytosol)
   Genes: AT2G37690

6. IMP 1,2-hydrolase (decyclizing) (R01127[R,c,GS1])
   1-(5'-Phosphoribosyl)-5-formamido-4-imidazolecarboxamide ⇌ H2O + IMP  (cytosol)
   Genes: AT2G35040

7. Xanthosine-5'-phosphate:L-glutamine amido-ligase (AMP-forming) (R01231[R,c,GS1])
   Xanthosine 5'-phosphate + H2O + ATP + L-Glutamine → AMP + GMP + Diphosphate + L-Glutamate  (cytosol)
   Genes: AT1G63660

8. Urate:oxygen oxidoreductase (R02106[R,c,GS1])
   H2O2 + 5-Hydroxyisourate → H2O + Oxygen + Urate  (cytosol)
   Genes: AT2G26230

9. xanthine:NAD+ oxidoreductase (R02103[R,c,GS1])
   Urate + NADH + H+ → Xanthine + H2O + NAD+  (cytosol)
   Genes: XDH1 [AT4G34890]

10. Xanthine:oxygen oxidoreductase (R02107[R,c,GS1])
   H2O2 + Urate → H2O + Oxygen + Xanthine  (cytosol)
   Genes: XDH1 [AT4G34890]

11. Deoxyadenosine aminohydrolase (R02556[R,c,GS1])
   Deoxyinosine + NH3 ⇌ Deoxyadenosine + H2O  (cytosol)
   Genes: AT4G04880

12. 5-Phospho-D-ribosylamine:glycine ligase (ADP-forming) (R04144[R,c,GS1])
   5'-Phosphoribosylglycinamide + ADP + Orthophosphate + 2 H+ → 5-Phosphoribosylamine + ATP + Glycine  (cytosol)
   Genes: PUR2 [AT1G09830]

13. 5'-Phosphoribosylformylglycinamide:L-glutamine amido-ligase (R04463[R,c,GS1])
   5'-Phosphoribosyl-N-formylglycinamide + H2O + ATP + L-Glutamine → 2-(Formamido)-N1-(5'-phosphoribosyl)acetamidine + ADP + Orthophosphate + L-Glutamate  (cytosol)
   Genes: PUR4 [AT1G74260]

14. 10-Formyltetrahydrofolate:5'-phosphoribosyl-5-amino-4-imidazolecarboxamide formyltransferase (R04560[R,c,GS1])
   10-Formyltetrahydrofolate + 1-(5'-Phosphoribosyl)-5-amino-4-imidazolecarboxamide → 1-(5'-Phosphoribosyl)-5-formamido-4-imidazolecarboxamide + Tetrahydrofolate  (cytosol)
   Genes: AT2G35040

15. porphobilinogen ammonia-lyase (polymerizing) (R00089[R,c,GS1])
   ATP → 3',5'-Cyclic AMP + Diphosphate  (cytosol)
   Genes: AT2G11890

16. GTP diphosphate-lyase (cyclizing; 3',5'-cyclic-GMP-forming) (R00434[R,c,GS1])
   GTP → 3',5'-Cyclic GMP + Diphosphate  (cytosol)
   Genes: AT2G11890

17. (S)(+)-Allantoin amidohydrolase (R02425[R,c,GS1])
   (S)(+)-Allantoin + H2O → Allantoate  (cytosol)
   Genes: ALN [AT4G04955]

Genes: URE, HGPT, ADSS, AT1G63660, XDH1, AT2G26230, AT4G04880, PUR2, AT2G37690, PUR4, PUR7, AT2G35040, AT2G11890, ALN